One carbon pool by folate in Lacticaseibacillus casei
Subsystem of Lactobacillus casei Lc-10 (Tjmoutinho/Lactobacillus), a genome-scale metabolic model of Lacticaseibacillus casei. It holds 11 reactions and 7 genes.
The model file names no subsystems; reactions are grouped by the subsystem or pathway that their identifiers have in BiGG, VMH, KEGG or MetaCyc, so a group may be only a fragment of its pathway.

1. 5-methyltetrahydrofolate:NADP+ oxidoreductase, EC 1.5.1.20
   NADP + 5-Methyltetrahydrofolate <-> NADPH + H+ + 5-10-Methylenetetrahydrofolate  (cytosol)
   Genes: 1051655_._5_._peg_._550

2. 5,10-methylenetetrahydrofolate:NADP+ oxidoreductase, EC 1.5.1.5
   NADP + 5-10-Methylenetetrahydrofolate <-> NADPH + 5-10-Methenyltetrahydrofolate  (cytosol)
   Genes: 1051655_._5_._peg_._1641 and 1051655_._5_._peg_._1641

3. 5,10-Methenyltetrahydrofolate 5-hydrolase(decyclizing), EC 3.5.4.9
   H2O + 5-10-Methenyltetrahydrofolate <-> H+ + 10-Formyltetrahydrofolate  (cytosol)
   Genes: 1051655_._5_._peg_._1459 or (1051655_._5_._peg_._1641 and 1051655_._5_._peg_._1641)

4. Formate:tetrahydrofolate ligase (ADP-forming), EC 6.3.4.3
   ATP + Formate + Tetrahydrofolate <-> ADP + Phosphate + 10-Formyltetrahydrofolate  (cytosol)
   Genes: 1051655_._5_._peg_._1459

5. rxn03005, EC 2.1.2.2
   2 H+ + Tetrahydrofolate + N-Formyl-GAR <-> H2O + 5-10-Methenyltetrahydrofolate + GAR  (cytosol)
   Genes: 1051655_._5_._peg_._1752

6. S-Aminomethyldihydrolipoylprotein:(6S)-tetrahydrofolate aminomethyltransferase (ammonia-forming), EC 2.1.2.10
   H2O + 5-10-Methenyltetrahydrofolate <-> H+ + 5-Formyltetrahydrofolate  (cytosol)
   Genes: 1051655_._5_._peg_._1752

7. 5-Formyltetrahydrofolate:L-glutamate N-formiminotransferase, EC 2.1.2.5
   L-Glutamate + 5-Formyltetrahydrofolate <-> H+ + Tetrahydrofolate + N-Formyl-L-glutamate  (cytosol)
   Genes: 1051655_._5_._peg_._1624

8. 5,6,7,8-Tetrahydrofolate:NADP+ oxidoreductase, EC 1.5.1.3
   NADP + Tetrahydrofolate <-> NADPH + H+ + Dihydrofolate  (cytosol)
   Genes: 1051655_._5_._peg_._1385

9. Dihydrofolate:NADP+ oxidoreductase, EC 1.5.1.3
   NADP + Dihydrofolate <-> NADPH + H+ + Folate  (cytosol)
   Genes: 1051655_._5_._peg_._1385

10. 5-Formyltetrahydrofolate cyclo-ligase (ADP-forming), EC 6.3.3.2
   ATP + 5-Formyltetrahydrofolate -> ADP + Phosphate + 5-10-Methenyltetrahydrofolate  (cytosol)
   Genes: 1051655_._5_._peg_._671

11. 5-methyltetrahydrofolate:NAD+ oxidoreductase, EC 1.5.1.20
   NAD + 5-Methyltetrahydrofolate <-> NADH + H+ + 5-10-Methylenetetrahydrofolate  (cytosol)
   Genes: 1051655_._5_._peg_._550

Genes: 1051655_._5_._peg_._550, 1051655_._5_._peg_._1641, 1051655_._5_._peg_._1624, 1051655_._5_._peg_._1459, 1051655_._5_._peg_._671, 1051655_._5_._peg_._1752, 1051655_._5_._peg_._1385